817.86 (emmamglass/PATHGENN): Phenylalanine metabolism
Organism: Bacteroides fragilis
7 reactions and 13 genes.
The model file names no subsystems; reactions are grouped by the subsystem or pathway that their identifiers have in BiGG, VMH, KEGG or MetaCyc, so a group may be only a fragment of its pathway.
Identifiers like vei:Veis_0353 are KEGG genes, often of other species, which seem to stand in for this genome's matching genes.

reaction | equation | compartment | EC | gene rule | PMID
2-phenylacetamide amidohydrolase | 2-Phenylacetamide + H2O + H+ ⇌ NH3 + PACT | cytosol | 3.5.1.4 | vei:Veis_0353 or lagg:B0E33_10030 | -
Phenylacetate-Coa Ligase | PACT + ATP + CoA → Phenylacetyl-CoA + PPi + AMP + 2 H+ | cytosol | 6.2.1.30 | bfr:BF1693 or dalk:DSCA_28400 or bfr:BF2619 or dov:DSCO28_35770 | -
R09840 | H2O + Phenylacetyl-CoA → 2-phenylacetate + CoA + H+ | cytosol | 3.1.2.- | bfr:BF0195 | -
Phenylalanine Transaminase | L-Glutamate + Phenylpyruvate ⇌ 2-Oxoglutarate + L-Phenylalanine | cytosol | 2.6.1.1, 2.6.1.5, 2.6.1.57 | bfr:BF0595 or tta:Theth_1270 or bfs:BF9343_2942 or bfr:BF1588 | -
Caffeoyl-CoA O-methyltransferase | Caffeoyl-CoA + S-Adenosyl-L-methionine ⇌ Feruloyl-CoA + S-Adenosyl-homocysteine + H+ | cytosol | 2.1.1.104 | bfs:BF9343_4165 | -
3-oxo-5,6-dehydrosuberyl-CoA thiolase | (5Z)-7-carboxy-3-oxohept-5-enoyl-CoA + CoA ⇌ 5-Carboxy-2-pentenoyl-CoA + Acetyl-CoA | cytosol | 2.3.1.16 | aalg:AREALGSMS7_02917 | -
2-(1,2-Epoxy-1,2-Dihydrophenyl)Acetyl-Coa Isomerase | 2-Oxepin-2(3H)-ylideneacetyl-CoA → 2-(1,2-Epoxy-1,2-dihydrophenyl)acetyl-CoA | cytosol | 5.3.3.18 | aalg:AREALGSMS7_02917 | -